Pathway: Starch and sucrose metabolism - Brevundimonas sp. 'scallop'
KEGG pathway bres00500
Organism: Brevundimonas sp. 'scallop' (Prokaryotes > Bacteria > Alphaproteobacteria > Brevundimonas)
The steps and any description are KEGG's general ones. This genome's genes are matched to them by orthology.
Class: Metabolism > Carbohydrate metabolism

[Reactions]
  D-Glucose 1-phosphate => UDP-glucose. UTP + D-Glucose 1-phosphate <=> Diphosphate + UDP-glucose (R00289, EC 2.7.7.9). Catalysed by UTP--glucose-1-phosphate uridylyltransferase: galU (E4341_00450).
  D-Glucose 1-phosphate <=> D-Glucose 6-phosphate (R08639, EC 5.4.2.2). Catalysed by phosphoglucomutase: E4341_14420; phosphomannomutase / phosphoglucomutase: E4341_02315.
  D-Glucose => D-Glucose 6-phosphate. ATP + D-Glucose <=> ADP + D-Glucose 6-phosphate (R00299, EC 2.7.1.2). Catalysed by glucokinase: glk (E4341_04315).
  D-Glucose 6-phosphate <=> D-Fructose 6-phosphate (R00771, EC 5.3.1.9). Catalysed by glucose-6-phosphate isomerase: E4341_00755.
  UDP-glucose + D-Glucose 6-phosphate => alpha,alpha'-Trehalose 6-phosphate. UDP-glucose + alpha-D-Glucose 6-phosphate <=> UDP + alpha,alpha'-Trehalose 6-phosphate (R02737, EC 2.4.1.15). Catalysed by trehalose 6-phosphate synthase: E4341_03125.
  alpha,alpha'-Trehalose 6-phosphate => alpha,alpha-Trehalose. alpha,alpha'-Trehalose 6-phosphate + H2O <=> alpha,alpha-Trehalose + Orthophosphate (R02778, EC 3.1.3.12). Catalysed by trehalose 6-phosphate phosphatase: otsB (E4341_03115).
  Cellobiose => D-Glucose. Cellobiose + H2O <=> 2 D-Glucose (R00306, EC 3.2.1.21). Catalysed by beta-glucosidase: E4341_14485, E4341_12065.
  Cellulose => Cellodextrin. Cellulose + H2O <=> Cellulose + Cellodextrin (R11307, EC 3.2.1.4). Catalysed by endoglucanase: E4341_12050.
  Cellodextrin => Cellobiose + D-Glucose. Cellodextrin + (n-2) H2O <=> (n-2) D-Glucose + Cellobiose (R02887, EC 3.2.1.21). Catalysed by beta-glucosidase: E4341_14485, E4341_12065.
  Cellodextrin <=> Cellobiose (R11308, EC 3.2.1.4). Catalysed by endoglucanase: E4341_12050.
  Starch => D-Glucose. Starch + H2O <=> D-Glucose + Starch (R01790, EC 3.2.1.3). Catalysed by glucoamylase: E4341_05040.
  Maltose => D-Glucose. Maltose + H2O <=> 2 D-Glucose (R00028, EC 3.2.1.20). Catalysed by alpha-glucosidase: E4341_05055, E4341_05065.
  Dextrin => D-Glucose. Dextrin + H2O <=> D-Glucose + Dextrin (R01791, EC 3.2.1.3). Catalysed by glucoamylase: E4341_05040.
  Sucrose => D-Glucose + D-Fructose. Sucrose + H2O <=> D-Fructose + D-Glucose (R00801, EC 3.2.1.20). Catalysed by alpha-glucosidase: E4341_05055, E4341_05065.
  D-Fructose => D-Fructose 6-phosphate. ATP + D-Fructose <=> ADP + D-Fructose 6-phosphate (R00760, EC 2.7.1.4). Catalysed by fructokinase: E4341_07635.
  beta-D-Glucoside => D-Glucose. beta-D-Glucoside + H2O <=> D-Glucose + ROH (R03527, EC 3.2.1.21). Catalysed by beta-glucosidase: E4341_14485, E4341_12065.
